One subsystem of AGORA2 Klebsiella pneumoniae subsp pneumoniae KPNIH21, a genome-scale metabolic model of Klebsiella pneumoniae subsp pneumoniae KPNIH21, version 2.01: 10 reactions and 16 genes.
Reactions are grouped by the subsystem they have in other AGORA2 strains.

1. alpha-L-fucoside fucohydrolase
   alpha-L-Fucoside + H2O <-> L-fucose + alcohol  (cytoplasm)
   Genes: WP_002888696.1

2. CMP-N-acetylneuraminate:alpha-N-acetylneuraminyl-2,3-beta-D-galactoside alpha-2,8-N-acetylneuraminyltransferase
   CMP-N-acetyl-beta-neuraminate(2-) + alpha-N-acetylneuraminosyl-(2->3)-beta-D-galactosyl-(1->4)-beta-D-glucosylceramide(1-) <-> CMP + GD3 + H+  (cytoplasm)
   Genes: WP_004151341.1 or KPNIH21_RS23710

3. CMP-N-acetylneuraminate:alpha-N-acetylneuraminyl-2,3-beta-D-galactoside alpha-2,8-N-acetylneuraminyltransferase
   alpha-N-Acetylneuraminyl-2,3-beta-D-galactosyl-R + CMP-N-acetyl-beta-neuraminate(2-) <-> alpha-N-Acetylneuraminyl-2,8-alpha-N-acetylneuraminyl-2,3-beta-D- galactosyl-R + CMP + H+  (cytoplasm)
   Genes: KPNIH21_RS23710 or WP_004151341.1

4. Acylneuraminyl hydrolase
   N-acetylneuraminate + GT1b <-> GQ1 + H2O  (cytoplasm)
   Genes: WP_002912825.1 or WP_004151964.1 or KPNIH21_RS02080 or KPNIH21_RS24695 or KPNIH21_RS13775

5. Acylneuraminyl hydrolase
   N-acetylneuraminate + D-galactosyl-N-acylsphingosine + H+ <-> N-Acetylneuraminyl-Galactosylceramide + H2O  (cytoplasm)
   Genes: WP_004151964.1 or WP_002912825.1 or KPNIH21_RS02080 or KPNIH21_RS13775 or KPNIH21_RS24695

6. beta-D-mannoside mannohydrolase
   beta-D-Mannoside + H2O <-> D-Mannose + ROH  (cytoplasm)
   Genes: KPNIH21_RS0129205

7. D-Glucoside glucohydrolase, EC 3.2.1.20, 3.2.1.22
   D-Glucoside + H2O <-> D-glucose + ROH  (cytoplasm)
   Genes: KPNIH21_RS0129205

8. beta-L-galactose-1-phosphate phosphohydrolase
   D-galactopyranose 1-phosphate + H2O <-> L-Galactose + phosphate  (cytoplasm)
   Genes: WP_002911505.1

9. D-Galactosyl-N-acetyl-D-galactosaminyl-(N-acetylneuraminyl)-D- galactosyl-D-glucosylceramide galactohydrolase
   ganglioside GM1 + H2O <-> N-Acetyl-D-galactosaminyl-1,4-beta-N-acetylneuraminyl-2,3-alpha-D- galactosyl-1,4-beta-D-glucosylceramide + D-Galactose  (cytoplasm)
   Genes: KPNIH21_RS19445 or KPNIH21_RS23425 or WP_002892001.1 or KPNIH21_RS04625

10. UDP-alpha-D-galactose:D-galactosyl-(1->4)-beta-D-glucosyl-R 3-beta-galactosyltransferase
   D-Galactosyl-1,4-beta-D-glucosyl-R + UDP-D-galactose(2-) <-> D-Galactosyl-1,3-beta-D-galactosyl-1,4-beta-D-glucosyl-R + H+ + UDP  (cytoplasm)
   Genes: KPNIH21_RS10900 or WP_002889374.1

Subsystem: N-glycan degradation